De Novo Triacylglycerol Biosynthesis TG(8:0/i-20:0/i-24:0) (SMP0110360, PW111403)

Organism: Bos taurus
Category: Metabolic

Summary:
A triglyceride (TG, triacylglycerol, TAG, or triacylglyceride) is an ester derived from glycerol and three fatty acids. Triglycerides are the main constituents of body fat in humans and other animals, as well as vegetable fat. They are also present in the blood to enable the bidirectional transference of adipose fat and blood glucose from the liver, and are a major component of human skin oils (Wikipedia). De novo biosynthesis of triglycerides is also known as the phosphatidic acid pathway, and it is mainly associated with the liver and adipose tissue. All membrane-localized enzymes are coloured dark green in the image. First, dihydroxyacetone phosphate (or glycerone phosphate) from glycolysis is used by the cytosolic enzyme glycerol-3-phosphate dehydrogenase [NAD(+)] to synthesize sn-glycerol 3-phosphate. Second, the mitochondrial outer membrane enzyme glycerol-3-phosphate acyltransferase esterifies an acyl-group to the sn-1 position of sn-glycerol 3-phosphate to form 1-acyl-sn-glycerol 3-phosphate (lysophosphatidic acid or LPA). The next three steps are localized to the endoplasmic reticulum membrane. The enzyme 1-acyl-sn-glycerol-3-phosphate acyltransferase converts LPA into phosphatidic acid (1,2-diacyl-sn-glycerol 3-phosphate) by esterifying an acyl-group to the sn-2 position of the glycerol backbone. Next, magnesium-dependent phosphatidate phosphatase catalyzes the conversion of phosphatidic acid into diacylglycerol. Last, the enzyme diacylglycerol O-acyltransferase synthesizes triacylglycerol from diacylglycerol and a fatty acyl-CoA.

Proteins:
Glycerol-3-phosphate dehydrogenase [NAD(+)], cytoplasmic (GPD1, Q5EA88); Dihydroxyacetone phosphate acyltransferase (GNPAT, A4IF87); Lipin 1 (LPIN1, E1BPE8); Diacylglycerol O-acyltransferase 1 (DGAT1, Q8MK44); 1-acyl-sn-glycerol-3-phosphate acyltransferase alpha (AGPAT1, Q95JH2)

Metabolites:
Coenzyme A; DG(8:0/i-20:0/0:0); Dihydroxyacetone phosphate; Glycerol 3-phosphate; Hydrogen Ion; Isoeicosanoyl-CoA; Isotetracosanoyl-CoA; LPA(8:0/0:0); NAD; NADH; Octanoyl-CoA; PA(8:0/i-20:0); Phosphate; TG(8:0/i-20:0/i-24:0); Water

Reactions and transport:
1. NADH + Dihydroxyacetone phosphate + Hydrogen Ion => NAD + Glycerol 3-phosphate; catalyst: Glycerol-3-phosphate dehydrogenase [NAD(+)], cytoplasmic (GPD1)
2. Octanoyl-CoA + Glycerol 3-phosphate => Coenzyme A + LPA(8:0/0:0); catalyst: Dihydroxyacetone phosphate acyltransferase (GNPAT)
3. Transport: LPA(8:0/0:0) [Mitochondrial Outer Membrane] => LPA(8:0/0:0) [Endoplasmic Reticulum Membrane]
4. LPA(8:0/0:0) + Isoeicosanoyl-CoA => Coenzyme A + PA(8:0/i-20:0); catalyst: 1-acyl-sn-glycerol-3-phosphate acyltransferase alpha (AGPAT1)
5. PA(8:0/i-20:0) + Water => DG(8:0/i-20:0/0:0) + Phosphate; catalyst: Lipin 1 (LPIN1)
6. Isotetracosanoyl-CoA + DG(8:0/i-20:0/0:0) => Coenzyme A + TG(8:0/i-20:0/i-24:0); catalyst: Diacylglycerol O-acyltransferase 1 (DGAT1)

Linked pathways:
Glycolysis via Dihydroxyacetone phosphate